Arginine and proline metabolism in Actinobacillus pleuropneumoniae serotype 3 (strain JL03)
Subsystem of Path2Models BMID000000141985, a genome-scale metabolic model of Actinobacillus pleuropneumoniae serotype 3 (strain JL03). It holds 42 reactions and 45 genes.
The model assigns no subsystems; reactions are grouped by the KEGG pathway of their KEGG reaction, so a group may be only a fragment of its pathway. Arrows are two-way because the pipeline did not curate directions.

- L-argininium(1+) + fumarate(2-) <-> (N(omega)-L-arginino)succinate(1-) in the intracellular. 2-(Nomega-L-arginino)succinate arginine-lyase (fumarate-forming) (EC 4.3.2.1), encoded by APJL_1201 or MetaCyc_GIX7_1201_MONOMER.
- H(+) + diphosphate(3-) + AMP + (N(omega)-L-arginino)succinate(1-) <-> L-citrulline zwitterion + ATP + L-aspartate(1-) in the intracellular. L-Citrulline:L-aspartate ligase (AMP-forming) (EC 6.3.4.5), encoded by APJL_0447 or MetaCyc_GIX7_447_MONOMER.
- H(+) + L-citrulline zwitterion + phosphate <-> L-ornithinium(1+) + carbamoyl phosphate(2-) in the intracellular. Carbamoyl-phosphate:L-ornithine carbamoyltransferase (EC 2.1.3.3), encoded by APJL_1331 or MetaCyc_GIX7_1338_MONOMER.
- H2O + N(2)-acetyl-L-ornithine zwitterion <-> L-ornithinium(1+) + acetate in the intracellular. N2-Acetyl-L-ornithine amidohydrolase (EC 3.5.1.14, 3.5.1.16), encoded by APJL_1101 or MetaCyc_GIX7_1097_MONOMER.
- L-ornithinium(1+) + N-acetyl-L-glutamate(2-) <-> N(2)-acetyl-L-ornithine zwitterion + L-glutamate in the intracellular. N2-Acetyl-L-ornithine:L-glutamate N-acetyltransferase (EC 2.3.1.35), encoded by APJL_1101 or MetaCyc_GIX7_691_MONOMER.
- 2-oxoglutarate + N(2)-acetyl-L-ornithine zwitterion <-> 2-acetamido-5-oxopentanoate + L-glutamate in the intracellular. N2-Acetyl-L-ornithine:2-oxoglutarate aminotransferase (EC 2.6.1.11), encoded by APJL_0249 or MetaCyc_GIX7_254_MONOMER.
- H(+) + N-acetyl-L-gamma-glutamyl phosphate(3-) + NADPH <-> 2-acetamido-5-oxopentanoate + NADP(+) + phosphate in the intracellular. N-acetyl-L-glutamate-5-semialdehyde:NADP+ 5-oxidoreductase (phosphrylating) (EC 1.2.1.38), encoded by APJL_0247 or MetaCyc_GIX7_252_MONOMER.
- H2O + NADP(+) + L-glutamate <-> H(+) + NH4(+) + 2-oxoglutarate + NADPH in the intracellular. L-Glutamate:NADP+ oxidoreductase (deaminating) (EC 1.4.1.13, 1.4.1.2, 1.4.1.3, 1.4.1.4), encoded by APJL_0452 or APJL_0652 or MetaCyc_GIX7_452_MONOMER.
- 2-oxoglutarate + 4-hydroxy-L-glutamate(1-) <-> L-glutamate + D-4-hydroxy-2-oxoglutarate in the intracellular. L-erythro-4-hydroxyglutamate:2-oxoglutarate aminotransferase (EC 2.6.1.1, 2.6.1.23), encoded by APJL_0652.
- pyruvate + glyoxylate <-> D-4-hydroxy-2-oxoglutarate in the intracellular. D-4-Hydroxy-2-oxoglutarate glyoxylate-lyase (EC 4.1.1.3, 4.1.2.14, 4.1.3.16), encoded by APJL_1393 or APJL_1394 or APJL_1395 or APJL_1036.
- 4-hydroxy-L-glutamate(1-) + oxaloacetate <-> D-4-hydroxy-2-oxoglutarate + D-aspartate(1-) in the intracellular. D-Aspartate:2-oxoglutarate aminotransferase (EC 2.6.1.21), encoded by APJL_0652.
- H(+) + L-glutamine zwitterion + ADP + phosphate <-> NH4(+) + ATP + L-glutamate in the intracellular. L-Glutamate:ammonia ligase (ADP-forming) (EC 6.3.1.2), encoded by APJL_1987 or MetaCyc_GIX7_2037_MONOMER.
- 2 H2O + (S)-1-pyrroline-5-carboxylate + NAD(+) <-> H(+) + NADH(2-) + L-glutamate in the intracellular. (S)-1-pyrroline-5-carboxylate:NAD+ oxidoreductase (EC 1.5.1.-, 1.5.1.12), encoded by APJL_0107.
- 2 H2O + (S)-1-pyrroline-5-carboxylate + NADP(+) <-> H(+) + NADPH + L-glutamate in the intracellular. (S)-1-pyrroline-5-carboxylate:NADP+ oxidoreductase (EC 1.5.1.12), encoded by APJL_0107 or MetaCyc_GIX7_111_MONOMER.
- H(+) + CoA + N-acetyl-L-glutamate(2-) <-> acetyl-CoA(4-) + L-glutamate in the intracellular. acetyl-CoA:L-glutamate N-acetyltransferase (EC 2.1.4.1, 2.3.1.1), encoded by APJL_0696 or MetaCyc_GIX7_691_MONOMER.
- H2O + L-glutamic 5-semialdehyde zwitterion + NAD(+) <-> 2 H(+) + NADH(2-) + L-glutamate in the intracellular. L-Glutamate 5-semialdehyde:NAD+ oxidoreductase (EC 1.5.1.12), encoded by APJL_0107.
- ATP + L-glutamate <-> L-gamma-glutamyl phosphate(2-) + ADP in the intracellular. ATP:L-glutamate 5-phosphotransferase (EC 2.7.2.11), encoded by APJL_0896 or MetaCyc_GIX7_891_MONOMER.
- H(+) + L-gamma-glutamyl phosphate(2-) + NADPH <-> L-glutamic 5-semialdehyde zwitterion + NADP(+) + phosphate in the intracellular. L-glutamate-5-semialdehyde:NADP+ 5-oxidoreductase (phosphorylating) (EC 1.2.1.41), encoded by APJL_1998 or MetaCyc_GIX7_2048_MONOMER.
- L-ornithinium(1+) + 2-oxoglutarate <-> L-glutamic 5-semialdehyde zwitterion + L-glutamate in the intracellular. L-Ornithine:2-oxo-acid aminotransferase (EC 2.6.1.13), encoded by MetaCyc_GIX7_254_MONOMER.
- H(+) + H2O + (S)-1-pyrroline-5-carboxylate <-> L-glutamic 5-semialdehyde zwitterion in the intracellular. R03314, no gene assigned.
- H2O + NAD(+) + L-glutamate <-> H(+) + NADH(2-) + NH4(+) + 2-oxoglutarate in the intracellular. L-glutamate:NAD+ oxidoreductase (deaminating) (EC 1.4.1.2, 1.4.1.3, 1.4.1.4), encoded by APJL_0452 or APJL_0652.
- N(2)-succinyl-L-ornithinate(1-) + 2-oxoglutarate <-> N-succinyl-L-glutamic 5-semialdehyde(2-) + L-glutamate in the intracellular. N2-succinyl-L-ornithine:2-oxoglutarate 5-aminotransferase (EC 2.6.1.81), encoded by MetaCyc_GIX7_254_MONOMER.
- H2O + L-glutamine zwitterion <-> NH4(+) + L-glutamate in the intracellular. L-Glutamine amidohydrolase (EC 1.4.1.13, 1.4.7.1, 3.5.1.2, 3.5.1.38, 4.3.3.6, 6.3.5.4, 6.3.5.5), encoded by APJL_1987 or MetaCyc_GIX7_559_MONOMER or MetaCyc_GIX7_1922_MONOMER or MetaCyc_GIX7_1975_MONOMER.
- succinate(2-) + L-glutamate <-> N-(3-carboxylatopropanoyl)-L-glutamate(3-) + H2O in the intracellular. N-succinyl-L-glutamate amidohydrolase (EC 3.5.1.96), no gene assigned.
- 2 H(+) + NADH(2-) + N-(3-carboxylatopropanoyl)-L-glutamate(3-) <-> N-succinyl-L-glutamic 5-semialdehyde(2-) + H2O + NAD(+) in the intracellular. N-succinyl-L-glutamate 5-semialdehyde:NAD+ oxidoreductase (EC 1.2.1.71), encoded by MetaCyc_GIX7_2111_MONOMER.
- H(+) + H(+) + NADH(2-) + (S)-1-pyrroline-5-carboxylate <-> L-proline + NAD(+) in the intracellular. L-Proline:NAD+ 5-oxidoreductase (EC 1.5.1.2, 1.5.99.8), encoded by APJL_0161 or APJL_0107.
- H(+) + H(+) + NADH(2-) + 1-pyrroline-3-hydroxy-5-carboxylate <-> NAD(+) + trans-4-hydroxy-L-proline zwitterion in the intracellular. trans-4-Hydroxy-L-proline:NAD+ 5-oxidoreductase (EC 1.5.1.12, 1.5.1.2), encoded by APJL_0161.
- H(+) + H(+) + NADPH + 1-pyrroline-3-hydroxy-5-carboxylate <-> NADP(+) + trans-4-hydroxy-L-proline zwitterion in the intracellular. trans-4-Hydroxy-L-proline:NADP+ 5-oxidoreductase (EC 1.5.1.12, 1.5.1.2), encoded by APJL_0161.
- H(+) + FADH2 + 1-pyrroline-3-hydroxy-5-carboxylate <-> trans-4-hydroxy-L-proline zwitterion + FAD in the intracellular. trans-4-Hydroxy-L-proline:(acceptor) oxidoreductase (EC 1.5.-.-, 1.5.1.12, 1.5.99.8), encoded by APJL_0161.
- 2 H(+) + (S)-1-pyrroline-5-carboxylate + NADPH <-> L-proline + NADP(+) in the intracellular. L-Proline:NADP+ 5-oxidoreductase (EC 1.5.1.2), encoded by APJL_0161 or APJL_0107 or MetaCyc_GIX7_165_MONOMER.
- 2 H2O + NADP(+) + 1-pyrroline-3-hydroxy-5-carboxylate <-> H(+) + 4-hydroxy-L-glutamate(1-) + NADPH in the intracellular. L-1-Pyrroline-3-hydroxy-5-carboxylate:NADP+ oxidoreductase (EC 1.5.1.12), encoded by APJL_0107.
- 2 H2O + NAD(+) + 1-pyrroline-3-hydroxy-5-carboxylate <-> H(+) + NADH(2-) + 4-hydroxy-L-glutamate(1-) in the intracellular. L-1-Pyrroline-3-hydroxy-5-carboxylate:NAD+ oxidoreductase (EC 1.5.1.-, 1.5.1.12), encoded by APJL_0107 or MetaCyc_GIX7_111_MONOMER.
- H2O + L-4-hydroxyglutamate semialdehyde + NAD(+) <-> 2 H(+) + NADH(2-) + 4-hydroxy-L-glutamate(1-) in the intracellular. L-erythro-4-Hydroxyglutamate:NAD+ oxidoreductase (EC 1.5.1.12, 1.5.99.8), encoded by APJL_0107.
- 2 H(+) + NADH(2-) + 4-acetamidobutanoate <-> 4-acetamidobutanal + H2O + NAD(+) in the intracellular. N4-Acetylaminobutanal:NAD+ oxidoreductase (EC 1.2.1.3), encoded by MetaCyc_GIX7_2111_MONOMER.
- H(+) + AH2 + (S)-1-pyrroline-5-carboxylate <-> L-proline + an oxidized electron acceptor in the intracellular. L-proline:(acceptor) oxidoreductase (EC 1.5.99.8), encoded by APJL_0107 or APJL_0161 or MetaCyc_GIX7_111_MONOMER.
- 2 H(+) + urea + H2O <-> CO(2) + 2 NH4(+) in the intracellular. Urea amidohydrolase (EC 3.5.1.5), encoded by APJL_1649 or APJL_1650 or APJL_1651 or MetaCyc_GIX7_1684_MONOMER or MetaCyc_GIX7_1685_MONOMER or MetaCyc_GIX7_1686_MONOMER.
- 2 H(+) + carbamoyl phosphate(2-) + ADP <-> CO(2) + NH4(+) + ATP in the intracellular. ATP:carbamate phosphotransferase (EC 2.7.2.2), encoded by APJL_1332 or MetaCyc_GIX7_1339_MONOMER.
- 3 H(+) + carbamoyl phosphate(2-) + 2 ADP + phosphate <-> CO(2) + NH4(+) + H2O + 2 ATP in the intracellular. Carbon-dioxide:ammonia ligase (ADP-forming,carbamate-phosphorylating) (EC 6.3.4.16), encoded by APJL_1332 or MetaCyc_GIX7_1975_MONOMER.
- 2 H(+) + N(2)-(3-carboxylatopropionyl)-L-arginine(1-) + 2 H2O <-> N(2)-succinyl-L-ornithinate(1-) + CO(2) + 2 NH4(+) in the intracellular. N2-succinyl-L-arginine iminohydrolase (decarboxylating) (EC 2.6.1.69, 3.5.3.23), no gene assigned.
- H2O + L-argininium(1+) <-> L-ornithinium(1+) + urea in the intracellular. L-Arginine amidinohydrolase (EC 3.5.3.1), no gene assigned.
- H2O + N-acetyl-L-citrullinate <-> L-citrulline zwitterion + acetate in the intracellular. N-acetyl-L-citrulline amidohydrolase (EC 3.5.1.16, 3.5.1.-), encoded by APJL_1101 or MetaCyc_GIX7_1097_MONOMER.
- ATP + N-acetyl-L-glutamate(2-) <-> N-acetyl-L-gamma-glutamyl phosphate(3-) + ADP in the intracellular. ATP:N-acetyl-L-glutamate 5-phosphotransferase (EC 2.7.2.8), encoded by APJL_0248 or MetaCyc_GIX7_253_MONOMER.